Path2Models BMID000000140236: Valine, leucine and isoleucine biosynthesis
Organism: Azospira oryzae (strain ATCC BAA-33 / DSM 13638 / PS)
24 reactions and 27 genes.
The model assigns no subsystems; reactions are grouped by the KEGG pathway of their KEGG reaction, so a group may be only a fragment of its pathway. Arrows are two-way because the pipeline did not curate directions.

1. R03898 (MNXR15483_i), EC 4.2.1.35
   H2O + citraconate(2-) <=> D-erythro-3-methylmalate(2-)  (intracellular)
   Genes: Dsui_3199 or Dsui_3201
   KEGG R03898

2. (2R,3S)-3-methylmalate:NAD+ oxidoreductase (MNXR14719_i), EC 1.1.1.85, 1.1.1.n5
   NADH(2-) + CO(2) + 2-oxobutanoate <=> D-erythro-3-methylmalate(2-) + NAD(+)  (intracellular)
   Genes: Dsui_3198
   KEGG R00994

3. 3-Isopropylmalate:NAD+ oxidoreductase (MNXR3132_i), EC 1.1.1.85
   H(+) + NADH(2-) + (2S)-2-isopropyl-3-oxosuccinate(2-) <=> NAD(+) + (2R,3S)-3-isopropylmalate(2-)  (intracellular)
   Genes: Dsui_3198
   KEGG R04426

4. 3-Isopropylmalate hydro-lyase (MNXR3133_i), EC 4.2.1.33
   (2R,3S)-3-isopropylmalate(2-) <=> 2-isopropylmaleate(2-) + H2O  (intracellular)
   Genes: Dsui_3199 or Dsui_3201 or MetaCyc_GHAS_3198_MONOMER or MetaCyc_GHAS_3200_MONOMER
   KEGG R04001

5. 2-Isopropylmalate hydro-lyase (MNXR3134_i), EC 4.2.1.33
   (2S)-2-isopropylmalate(2-) <=> 2-isopropylmaleate(2-) + H2O  (intracellular)
   Genes: Dsui_3199 or Dsui_3201 or MetaCyc_GHAS_3198_MONOMER or MetaCyc_GHAS_3200_MONOMER
   KEGG R03968

6. L-leucine:NAD+ oxidoreductase (deaminating) (MNXR5732_i), EC 1.4.1.9
   H(+) + NADH(2-) + NH4(+) + 4-methyl-2-oxopentanoate <=> L-leucine zwitterion + H2O + NAD(+)  (intracellular)
   Genes: Dsui_2030 or Dsui_3339 or MetaCyc_GHAS_3210_MONOMER
   KEGG R01088

7. L-Leucine:2-oxoglutarate aminotransferase (MNXR31792_i), EC 2.6.1.42, 2.6.1.6, 2.6.1.67
   4-methyl-2-oxopentanoate + L-glutamate <=> L-leucine zwitterion + 2-oxoglutarate  (intracellular)
   Genes: Dsui_2030 or Dsui_3339 or MetaCyc_GHAS_900_MONOMER
   KEGG R01090

8. L-Valine:2-oxoglutarate aminotransferase (MNXR32586_i), EC 2.6.1.42, 2.6.1.6
   3-methyl-2-oxobutanoate + L-glutamate <=> L-valine zwitterion + 2-oxoglutarate  (intracellular)
   Genes: Dsui_2030 or Dsui_3339 or Dsui_2908 or MetaCyc_GHAS_900_MONOMER
   KEGG R01214

9. L-Isoleucine:2-oxoglutarate aminotransferase (MNXR31743_i), EC 2.6.1.42, 2.6.1.67
   2-oxoglutarate + L-isoleucine zwitterion <=> (S)-3-methyl-2-oxovalerate + L-glutamate  (intracellular)
   Genes: Dsui_2030 or Dsui_3339 or MetaCyc_GHAS_900_MONOMER
   KEGG R02199

10. (R)-2,3-Dihydroxy-3-methylpentanoate hydro-lyase (MNXR1536_i), EC 4.2.1.9
   H2O + (S)-3-methyl-2-oxovalerate <=> (2R,3R)-2,3-dihydroxy-3-methylpentanoate  (intracellular)
   Genes: Dsui_1122 or MetaCyc_GHAS_1122_MONOMER
   KEGG R05070

11. (R)-2,3-Dihydroxy-3-methylpentanoate:NADP+ oxidoreductase (isomerizing) (MNXR15892_i), EC 1.1.1.86
   H(+) + (R)-3-hydroxy-3-methyl-2-oxopentanoate + NADPH <=> (2R,3R)-2,3-dihydroxy-3-methylpentanoate + NADP(+)  (intracellular)
   Genes: Dsui_3527
   KEGG R05068

12. (R)-2,3-Dihydroxy-3-methylbutanoate:NADP+ oxidoreductase (isomerizing) (MNXR15675_i), EC 1.1.1.86
   H(+) + 3-hydroxy-3-methyl-2-oxobutanoate + NADPH <=> NADP(+) + 2,3-dihydroxy-3-methylbutanoate  (intracellular)
   Genes: Dsui_3527
   KEGG R04440

13. 2,3-Dihydroxy-3-methylbutanoate hydro-lyase (MNXR1535_i), EC 4.2.1.9
   2,3-dihydroxy-3-methylbutanoate <=> H2O + 3-methyl-2-oxobutanoate  (intracellular)
   Genes: Dsui_1122 or MetaCyc_GHAS_1122_MONOMER
   KEGG R01209, R04441

14. acetyl-CoA:3-methyl-2-oxobutanoate C-acetyltransferase (thioester-hydrolysing, carboxymethyl-forming) (MNXR3135_i), EC 2.3.3.13, 4.1.3.12
   H2O + acetyl-CoA(4-) + 3-methyl-2-oxobutanoate <=> H(+) + CoA + (2S)-2-isopropylmalate(2-)  (intracellular)
   Genes: Dsui_3227 or Dsui_3519 or MetaCyc_GHAS_984_MONOMER or MetaCyc_GHAS_3226_MONOMER or MetaCyc_GHAS_3519_MONOMER
   KEGG R01213

15. L-Valine:pyruvate aminotransferase (MNXR5342_i), EC 2.6.1.66
   3-methyl-2-oxobutanoate + L-alanine zwitterion <=> L-valine zwitterion + pyruvate  (intracellular)
   Genes: Dsui_2908 or Dsui_2030 or Dsui_3339
   KEGG R01215

16. pyruvate:2-oxobutanoate acetaldehydetransferase (decarboxylating) (MNXR385_i), EC 2.2.1.6, 4.1.3.18
   H(+) + 2-oxobutanoate + pyruvate <=> (S)-2-hydroxy-2-ethyl-3-oxobutanoate + CO(2)  (intracellular)
   Genes: Dsui_1925 or Dsui_1926 or Dsui_3528 or Dsui_3529 or MetaCyc_GHAS_1925_MONOMER or MetaCyc_GHAS_3528_MONOMER or MetaCyc_GHAS_3529_MONOMER
   KEGG R08648

17. (S)-2-Aceto-2-hydroxybutanoate:NADP+ oxidoreductase (isomerizing) (MNXR15893_i), EC 1.1.1.86, 5.4.99.3
   (S)-2-hydroxy-2-ethyl-3-oxobutanoate <=> (R)-3-hydroxy-3-methyl-2-oxopentanoate  (intracellular)
   Genes: Dsui_3527
   KEGG R05069

18. pyruvate:pyruvate acetaldehydetransferase (decarboxylating) (MNXR392_i), EC 2.2.1.6, 4.1.3.18
   H(+) + 2 pyruvate <=> CO(2) + 2-acetyllactate  (intracellular)
   Genes: Dsui_1925 or Dsui_1926 or Dsui_3528 or Dsui_3529 or MetaCyc_GHAS_1925_MONOMER or MetaCyc_GHAS_3528_MONOMER or MetaCyc_GHAS_3529_MONOMER
   KEGG R00006, R00226

19. 2-Acetolactate methylmutase (MNXR6714_i), EC 1.1.1.86, 5.4.99.3
   3-hydroxy-3-methyl-2-oxobutanoate <=> 2-acetyllactate  (intracellular)
   Genes: Dsui_3527
   KEGG R03052, R05071

20. R01652 (MNXR3962_i), EC 1.1.1.85
   H(+) + (2S)-2-isopropyl-3-oxosuccinate(2-) <=> CO(2) + 4-methyl-2-oxopentanoate  (intracellular)
   Genes: Dsui_3198
   KEGG R01652

21. L-Valine:NAD+ oxidoreductase(deaminating) (MNXR14818_i), EC 1.4.1.23, 1.4.1.9
   H(+) + NADH(2-) + NH4(+) + 3-methyl-2-oxobutanoate <=> L-valine zwitterion + H2O + NAD(+)  (intracellular)
   Genes: Dsui_2030 or Dsui_2908 or Dsui_3339
   KEGG R01434

22. L-Isoleucine:NAD+ oxidoreductase(deaminating) (MNXR14982_i), EC 1.4.1.9
   H2O + L-isoleucine zwitterion + NAD(+) <=> H(+) + NADH(2-) + NH4(+) + (S)-3-methyl-2-oxovalerate  (intracellular)
   Genes: Dsui_2030 or Dsui_3339
   KEGG R02196

23. L-threonine ammonia-lyase (2-oxobutanoate-forming) (MNXR5058_i), EC 4.3.1.19
   NH4(+) + 2-oxobutanoate <=> L-threonine zwitterion  (intracellular)
   Genes: Dsui_0728 or MetaCyc_GHAS_728_MONOMER
   KEGG R00996

24. (R)-2-Methylmalate hydro-lyase (MNXR7636_i), EC 4.2.1.35
   H2O + citraconate(2-) <=> D-citramalate(2-)  (intracellular)
   Genes: Dsui_3199 or Dsui_3201
   KEGG R03896